beta-Alanine metabolism in Bifidobacterium bifidum (strain PRL2010)
Subsystem of Path2Models BMID000000141047, a genome-scale metabolic model of Bifidobacterium bifidum (strain PRL2010). It holds 1 reaction and 1 gene.
The model assigns no subsystems; reactions are grouped by the KEGG pathway of their KEGG reaction, so a group may be only a fragment of its pathway. Arrows are two-way because the pipeline did not curate directions.

- H2O + 4-ammoniobutanal + NAD(+) <-> 2 H(+) + NADH(2-) + 4-aminobutanoate in the intracellular. 4-aminobutanal:NAD+ 1-oxidoreductase (EC 1.2.1.-, 1.2.1.19, 1.2.1.3), encoded by BBPR_1364. KEGG R02549.